Cyanoamino acid metabolism in an organism or community that the file does not name
Subsystem of GCM_P1_P3 (itsamit/GCM), a genome-scale metabolic model of an organism or community that the file does not name. It holds 3 reactions and 3 genes.
The model file names no subsystems; reactions are grouped by the subsystem or pathway that their identifiers have in BiGG, VMH, KEGG or MetaCyc, so a group may be only a fragment of its pathway.

- (Z)-Phenylacetaldehyde oxime <=> Benzyl cyanide + H2O in the c0ml. (Z)-phenylacetaldehyde-oxime hydro-lyase (EC 4.99.1.7), encoded by fig|6666666.1000594.peg.1601.
- Formamide <=> HCN + H2O in the c0csp. formamide hydro lyase cyanide forming (EC 2.7.1.59, 4.2.1.66, 5.1.3.8), encoded by fig|6666666.1000126.peg.2278.
- (Z)-Phenylacetaldehyde oxime <=> Benzyl cyanide + H2O in the c0csp. (Z)-phenylacetaldehyde-oxime hydro-lyase (EC 4.99.1.7), encoded by fig|6666666.1000126.peg.1881.